AGORA2 Pseudomonas aeruginosa 2192: Purine synthesis
Organism: Pseudomonas aeruginosa 2192
12 reactions and 20 genes.
Reactions are grouped by the subsystem they have in other AGORA2 strains.

reaction | equation | compartment | EC | gene rule | PMID
adenylsuccinate lyase | N6-(1,2-Dicarboxyethyl)-AMP ⇌ AMP + Fumarate | cytoplasm | 4.3.2.2 | WP_003092055.1 or WP_003090442.1 or PA2G_RS08935 or WP_003090442.1 or PA2G_RS08935 or WP_003092055.1 | -
adenylosuccinate lyase | (S)-2-[5-Amino-1-(5-phospho-D-ribosyl)imidazole-4-carboxamido]succinate ⇌ 5-Amino-1-(5-Phospho-D-ribosyl)imidazole-4-carboxamide + Fumarate | cytoplasm | 4.3.2.2 | WP_003092055.1 or PA2G_RS08935 or WP_003090442.1 or WP_003092055.1 or PA2G_RS08935 or WP_003090442.1 | -
Phosphoribosylaminoimidazolecarboxamide Formyltransferase | 10-Formyltetrahydrofolate + 5-Amino-1-(5-Phospho-D-ribosyl)imidazole-4-carboxamide ⇌ 5-Formamido-1-(5-phospho-D-ribosyl)imidazole-4-carboxamide + 5,6,7,8-Tetrahydrofolate | cytoplasm | 2.1.2.3 | PA2G_RS26085 and PA2G_RS26085 | -
IMP Cyclohydrolase | H2O + IMP ⇌ 5-Formamido-1-(5-phospho-D-ribosyl)imidazole-4-carboxamide | cytoplasm | 2.1.2.3, 3.5.4.10 | PA2G_RS26085 and PA2G_RS26085 | -
Glutamine Phosphoribosyldiphosphate Amidotransferase | L-glutamine + H2O + 5-Phospho-alpha-D-ribose 1-diphosphate → L-glutamate + Diphosphate + 5-Phospho-beta-D-ribosylamine | cytoplasm | 2.4.2.14 | WP_004352162.1 or PA2G_RS12960 or WP_003091383.1 or WP_003085203.1 or PA2G_RS23335 | -
phosphoribosylglycinamide synthetase | ATP + Glycine + 5-Phospho-beta-D-ribosylamine → ADP + N1-(5-Phospho-D-ribosyl)glycinamide + H+ + phosphate | cytoplasm | 6.3.4.13 | WP_003105150.1 or PA2G_RS26080 | -
phosphoribosylglycinamide formyltransferase, irreversible | 10-Formyltetrahydrofolate + N1-(5-Phospho-D-ribosyl)glycinamide → N2-Formyl-N1-(5-phospho-D-ribosyl)glycinamide + H+ + 5,6,7,8-Tetrahydrofolate | cytoplasm | 2.1.2.2 | PA2G_RS31455 or WP_003102402.1 or PA2G_RS31455 or WP_003102402.1 | -
Phosphoribosylformylglycinamidine Synthase | ATP + N2-Formyl-N1-(5-phospho-D-ribosyl)glycinamide + L-glutamine + H2O → ADP + 2-(Formamido)-N1-(5-phospho-D-ribosyl)acetamidine + L-glutamate + H+ + phosphate | cytoplasm | 6.3.5.3 | - | -
phosphoribosylaminoimidazole synthase | ATP + 2-(Formamido)-N1-(5-phospho-D-ribosyl)acetamidine → ADP + 5-amino-1-(5-phospho-D-ribosyl)imidazole + 2 H+ + phosphate | cytoplasm | 6.3.3.1 | PA2G_RS31460 or WP_003109942.1 or WP_003109942.1 or PA2G_RS31460 | -
Phosphoribosylaminoimidazole carboxylase | 5-amino-1-(5-phospho-D-ribosyl)imidazole + ATP + Bicarbonate → 5-amino-1-(5-phospho-D-ribosyl)imidazole-4-carboxylate + ADP + H+ + phosphate | cytoplasm | 4.1.1.21 | PA2G_RS19320 and PA2G_RS19325 | -
phosphoribosylaminoimidazolesuccinocarboxamide synthase | 5-amino-1-(5-phospho-D-ribosyl)imidazole-4-carboxylate + L-aspartate + ATP → (S)-2-[5-Amino-1-(5-phospho-D-ribosyl)imidazole-4-carboxamido]succinate + ADP + H+ + phosphate | cytoplasm | 6.3.2.6 | PA2G_RS31755 or WP_003109942.1 or PA2G_RS31460 | -
GAR transformylase-T | ATP + Formate + N1-(5-Phospho-D-ribosyl)glycinamide → ADP + N2-Formyl-N1-(5-phospho-D-ribosyl)glycinamide + H+ + phosphate | cytoplasm | 2.1.2.- | PA2G_RS16435 or WP_004351444.1 | -

Genes: WP_003092055.1, WP_003090442.1, PA2G_RS08935, PA2G_RS26085, PA2G_RS19320, PA2G_RS19325, PA2G_RS31455, WP_003102402.1, PA2G_RS16435, WP_004351444.1, WP_004352162.1, PA2G_RS12960, WP_003091383.1, WP_003085203.1, PA2G_RS23335, WP_003105150.1, PA2G_RS26080, PA2G_RS31460, WP_003109942.1, PA2G_RS31755